unknown_taxon_SEED_model (freiburgermsu/CommScores): Streptomycin biosynthesis
Organism: an organism or community that the file does not name
6 reactions and 12 genes.
The model file names no subsystems; reactions are grouped by the subsystem or pathway that their identifiers have in BiGG, VMH, KEGG or MetaCyc, so a group may be only a fragment of its pathway.

- Glucose-1-phosphate + TTP → PPi + dTDPglucose in the cytosol. dTTP:alpha-D-glucose-1-phosphate thymidylyltransferase (EC 2.7.7.24), encoded by EA_S1_assembly.RAST.CDS.1773 or EA_S1_assembly.RAST.CDS.1773_mRNA.
- dTDPglucose → H2O + dTDP-4-oxo-6-deoxy-D-glucose in the cytosol. dTDPglucose 4,6-hydro-lyase (EC 4.2.1.46), encoded by EA_S1_assembly.RAST.CDS.1775 or EA_S1_assembly.RAST.CDS.1775_mRNA.
- dTDP-4-oxo-6-deoxy-D-glucose ⇌ dTDP-4-oxo-L-rhamnose in the cytosol. dTDP-4-dehydro-6-deoxy-D-glucose 3,5-epimerase (EC 5.1.3.13), encoded by EA_S1_assembly.RAST.CDS.1772 or EA_S1_assembly.RAST.CDS.1772_mRNA.
- NADP + dTDP-rhamnose ⇌ NADPH + H+ + dTDP-4-oxo-L-rhamnose in the cytosol. dTDP-6-deoxy-L-mannose:NADP+ 4-oxidoreductase (EC 1.1.1.133), encoded by EA_S1_assembly.RAST.CDS.1774 or EA_S1_assembly.RAST.CDS.1774_mRNA.
- H2O + Inositol 3-phosphate → Phosphate + L-Inositol in the cytosol. 1D myo Inositol 3 phosphate phosphohydrolase (EC 3.1.3.25), encoded by EA_S1_assembly.RAST.CDS.3094 or EA_S1_assembly.RAST.CDS.3094_mRNA.
- ATP + D-Glucose ⇌ ADP + H+ + D-glucose-6-phosphate in the cytosol. ATP:D-glucose 6-phosphotransferase (EC 2.7.1.1, 2.7.1.2), encoded by EA_S1_assembly.RAST.CDS.986 or EA_S1_assembly.RAST.CDS.986_mRNA.

Genes: EA_S1_assembly.RAST.CDS.1772, EA_S1_assembly.RAST.CDS.1772_mRNA, EA_S1_assembly.RAST.CDS.1775, EA_S1_assembly.RAST.CDS.1775_mRNA, EA_S1_assembly.RAST.CDS.1773, EA_S1_assembly.RAST.CDS.1773_mRNA, EA_S1_assembly.RAST.CDS.3094, EA_S1_assembly.RAST.CDS.3094_mRNA, EA_S1_assembly.RAST.CDS.986, EA_S1_assembly.RAST.CDS.986_mRNA, EA_S1_assembly.RAST.CDS.1774, EA_S1_assembly.RAST.CDS.1774_mRNA